2702.434 (emmamglass/bacterialvaginosis_interactions): Arginine and proline metabolism
Organism: Gardnerella vaginalis
14 reactions and 12 genes.
The model file names no subsystems; reactions are grouped by the subsystem or pathway that their identifiers have in BiGG, VMH, KEGG or MetaCyc, so a group may be only a fragment of its pathway.
Identifiers like lagg:B0E33_10030 are KEGG genes, often of other species, which seem to stand in for this genome's matching genes.

reaction | equation | compartment | EC | gene rule | PMID
rxn38142_c: 4-Guanidinobutanamide amidohydrolase | 4-Guanidinobutanamide + H2O -> 4-Guanidinobutanoate + NH3 | cytosol | 3.5.1.4 | lagg:B0E33_10030 or vei:Veis_0353 | -
rxn00471_c: L-Ornithine Ammonia-Lyase (Cyclizing; L-Proline-Forming) | Ornithine -> L-Proline + NH3 | cytosol | 4.3.1.12 | car:cauri_1343 | -
rxn00933_c: Proline Racemase | L-Proline -> D-Proline | cytosol | 5.1.1.4 | hdi:HDIA_0807 | -
rxn38909_c: 1-pyrroline-5-carboxylate reductase | NADP + L-Proline <-> 1-Pyrroline-5-carboxylate + NADPH + 2 H+ | cytosol | 1.5.1.2 | gvg:HMPREF0421_20704 | -
rxn38910_c: 1-pyrroline-5-carboxylate reductase | NAD + L-Proline <-> NADH + 2 H+ + 1-Pyrroline-5-carboxylate | cytosol | 1.5.1.2 | gvg:HMPREF0421_20704 | -
rxn31977_c: Ornithine Decarboxylase | Ornithine + H+ -> Putrescine + CO2 | cytosol | 4.1.1.17 | nsh:GXM_10276 | -
rxn00855_c: Acetyl-Coa:Putrescine N-Acetyltransferase | Acetyl-CoA + Putrescine -> N-Acetylputrescine + CoA + H+ | cytosol | 2.3.1.57 | frf:LO80_03075 | -
rxn30397_c: HPROa | trans-4-Hydroxy-L-proline + NAD <-> 3-Hydroxy-L-1-pyrroline-5-carboxylate + NADH + 2 H+ | cytosol | 1.5.1.2 | gvg:HMPREF0421_20704 | -
rxn30398_c: L-hydroxyproline dehydrogenase (NADP) | NADP + trans-4-Hydroxy-L-proline <-> NADPH + 2 H+ + 3-Hydroxy-L-1-pyrroline-5-carboxylate | cytosol | 1.5.1.2 | gvg:HMPREF0421_20704 | -
rxn32253_c: L-erythro-4-Hydroxyglutamate:2-oxoglutarate aminotransferase | (2S,4R)-2-amino-4-hydroxypentanedioate + 2-Oxoglutarate <-> (2R)-2-hydroxy-4-oxopentanedioate + L-Glutamate | cytosol | 2.6.1.1, 2.6.1.23 | gvg:HMPREF0421_20325 | -
rxn33610_c: Amino-Acid N-Acetyltransferase | Acetyl-CoA + L-Glutamate -> N-Acetyl-L-glutamate + CoA + H+ | cytosol | 2.3.1.1 | cig:E7741_00380 | -
rxn38123_c: ATP-L-glutamate 5-phosphotransferase | ATP + L-Glutamate <-> ADP + L-Glutamyl 5-phosphate | cytosol | 2.7.2.11 | gvg:HMPREF0421_20324 | -
rxn34567_c: Glutamate-5-Semialdehyde Dehydrogenase, Glyoxysome | L-Glutamyl 5-phosphate + NADPH + H+ -> L-Glutamate5-semialdehyde + NADP + Phosphate | cytosol | 1.2.1.41 | gvh:HMPREF9231_0705 | -
rxn05124_c: rxn05124 | gamma-L-Glutamylputrescine + H2O + O2 -> gamma-glutamyl-gamma-butyraldehyde + H2O2 + NH3 | cytosol | 1.4.3.-, 1.4.3.M3 | bac:BamMC406_5161 | -

Genes: lagg:B0E33_10030, vei:Veis_0353, hdi:HDIA_0807, gvh:HMPREF9231_0705, car:cauri_1343, cig:E7741_00380, gvg:HMPREF0421_20324, nsh:GXM_10276, gvg:HMPREF0421_20704, gvg:HMPREF0421_20325, frf:LO80_03075, bac:BamMC406_5161